AGORA 1.03 Burkholderia cepacia GG4: genome-scale metabolic model of Burkholderia cepacia GG4
AGORA reconstructs the metabolism of human gut microbes semi-automatically (Magnusdottir et al. 2017, PMID 27893703).

The model has 1785 reactions, 1439 metabolites and 1538 genes. Metabolites by compartment: cytosol 1255, extracellular space 184.

Subsystems (reactions, genes):
- Transport, extracellular: 224, 254
- Exchange/demand reaction: 197, 110
- Glycerophospholipid metabolism: 186, 34
- Fatty acid synthesis: 142, 71
- Nucleotide interconversion: 74, 50
- Valine, leucine, and isoleucine metabolism: 47, 61
- Arginine and proline metabolism: 43, 72
- Vitamin B12 metabolism: 39, 43
- Cell wall biosynthesis: 35, 29
- Folate metabolism: 32, 29
- Pentose phosphate pathway: 30, 30
- Lipopolysaccharide biosynthesis: 30, 20
- Glycolysis/gluconeogenesis: 29, 46
- Glycine, serine, alanine, and threonine metabolism: 28, 57
- Glyoxylate and dicarboxylate metabolism: 27, 51
- Citric acid cycle: 25, 32
- Methionine and cysteine metabolism: 23, 34
- Phenylalanine metabolism: 21, 45
- Tyrosine metabolism: 20, 28
- NAD metabolism: 20, 20
- Histidine metabolism: 20, 37
- Reactions with no subsystem: 20, 47
- Ubiquinone and other terpenoid-quinone biosynthesis: 18, 17
- Peptide metabolism: 18, 9
- Terpenoid backbone biosynthesis: 18, 13
- Lysine metabolism: 17, 9
- Tryptophan metabolism: 17, 25
- Biotin metabolism: 16, 12
- Butanoate metabolism: 16, 31
- Pentose and glucuronate interconversions: 15, 23
- Vitamin B6 metabolism: 15, 21
- Purine catabolism: 15, 23
- Pyruvate metabolism: 15, 38
- Fructose and mannose metabolism: 15, 24
- Propanoate metabolism: 14, 31
- Aminosugar metabolism: 14, 24
- Vitamin B2 metabolism: 14, 21
- Pyrimidine catabolism: 14, 16
- Alanine and aspartate metabolism: 13, 37
- Glutamate metabolism: 12, 17
- Purine synthesis: 12, 12
- Thiamine metabolism: 12, 8
- Pyrimidine synthesis: 12, 19
- CoA synthesis: 11, 15
- Ascorbate and aldarate metabolism: 10, 14
- Fatty acid oxidation: 10, 14
- Benzoate degradation: 9, 13
- Inositol phosphate metabolism: 9, 7
- Glutathione metabolism: 9, 22
- Starch and sucrose metabolism: 9, 11
- Nitrogen metabolism: 9, 10
- Heme synthesis: 9, 9
- Urea cycle: 7, 10
- Sulfur metabolism: 7, 19
- beta-Alanine metabolism: 6, 21
- Oxidative phosphorylation: 5, 12
- Cholesterol metabolism: 5, 7
- Unassigned: 5, 9
- Nucleotide salvage pathway: 4, 4
- Galactose metabolism: 4, 12
- Others: 4, 10
- Aminobenzoate degradation: 3, 6
- ROS detoxification: 3, 6
- Nucleotide sugar metabolism: 2, 2
- tRNA Charging: 2, 2
- Tetrahydrobiopterin metabolism: 2, 3
- Miscellaneous: 2, 6
- Vitamin A metabolism: 2, 9
- Bile acid synthesis: 2, 9
- Selenoamino acid metabolism: 2, 2
- Phosphonate and phosphinate metabolism: 1, 3
- Biosynthesis of siderophore group nonribosomal peptides: 1, 1
- Taurine and hypotaurine metabolism: 1, 1
- Squalene and cholesterol synthesis: 1, 3
- O-Glycan degradation: 1, 2
- CoA catabolism: 1, 1
- Plant polysaccharide degradation: 1, 1
- Carbon fixation in photosynthetic organisms: 1, 1
- Steroid metabolism: 1, 1

Biomass reaction biomass479: 0.0030965 10-Formyltetrahydrofolate + 0.0030965 2-Demethylmenaquinone 8 + 0.0030965 5-Methyltetrahydrofolate + 0.0030965 acyl carrier protein + 0.025011 Peptidoglycan polymer (n subunits) + 0.0030965 Adenosylcobalamin + 0.42793 L-alanine + 0.0030965 S-Adenosyl-L-methionine + 0.2467 L-argininium(1+) + 0.20083 L-asparagine + 0.20083 L-aspartate(1-) + 40.1102 ATP + 0.0030965 calcium(2+) + 0.0030965 Chloride + 0.010648 cardiolipin (tetraoctadecanoyl, n-C18:0) + 0.010648 cardiolipin (14-methyl-hexadecanoyl, anteiso-C17) + 0.010648 cardiolipin (15-methyl-hexadecanoyl, iso-C17) + 0.0030965 Coenzyme A + 0.0030965 Co2+ + 0.025011 core oligosaccharide lipid A + 0.084104 CTP + 0.0030965 Cu2+ + 0.076146 L-cysteine + 0.010673 dATP + 0.021363 dCTP + 0.021363 dGTP + DNA replication + 0.010673 dTTP + 0.0030965 Flavin adenine dinucleotide oxidized + 0.0030965 Fe2+ + 0.0030965 Fe3+ + 0.21909 L-glutamine + 0.21909 L-glutamate(1-) + 0.50987 Glycine + 0.0030965 Reduced glutathione + 0.13541 GTP + 35.5403 Water + 0.079264 L-histidine + 0.2418 L-isoleucine + 0.0030965 potassium + 0.37539 L-leucine + 0.28544 L-lysinium(1+) + 0.1278 L-methionine + 0.0030965 magnesium + 0.0030965 Mn2+ + 0.0030965 Menaquinone 8 + 0.0030965 Nicotinamide adenine dinucleotide + 0.0030965 Nicotinamide adenine dinucleotide phosphate + 0.010648 phosphatidylethanolamine (dioctadecanoyl, n-C18:0) + 0.010648 Phosphatidylethanolamine (14-methyl-hexadecanoyl, anteiso-C17) + 0.010648 Phosphatidylethanolamine (15-methyl-hexadecanoyl, iso-C17) + 0.010648 Phosphatidylglycerol (dioctadecanoyl, n-C18:0) + 0.010648 Phosphatidylglycerol (14-methyl-hexadecanoyl, anteiso-C17) + 0.010648 Phosphatidylglycerol (15-methyl-hexadecanoyl, iso-C17) + 0.15452 L-phenylalanine + 0.0030965 Protoheme + 0.18435 L-proline + Protein biosynthesis + 0.0030965 Putrescine + 0.0030965 Pyridoxal 5-phosphate + 0.0030965 Ubiquinone-8 + 0.0030965 Riboflavin + RNA transcription + 0.17946 L-serine + 0.0030965 Siroheme + 0.0030965 sulfate + 0.0030965 Spermidine + 0.0030965 5,6,7,8-Tetrahydrofolate + 0.0030965 Thiamine diphosphate + 0.21107 L-threonine + 0.047202 L-tryptophan + 0.12068 L-tyrosine + 0.025011 Undecaprenyl diphosphate + 0.090832 UTP + 0.35223 L-valine + 0.0030965 Zinc => 0.025011 Peptidoglycan polymer (n-1 subunits) + 40 ADP + 0.0030965 apoprotein + Produced biomass + 0.0030965 Cobinamide + 0.0030965 5,6-Dimethylbenzimidazole + 40 proton + 39.9969 hydrogenphosphate + 0.48459 Diphosphate